AGORA2 Helicobacter pylori NQ4060: Beta-alanine metabolism
Organism: Helicobacter pylori NQ4060
3 reactions and 4 genes.
Reactions are grouped by the subsystem they have in other AGORA2 strains.

- 4-Aminobutanal + H2O + NAD+ -> 4-Aminobutanoate + 2 H+ + NADH in the cytoplasm. Aminobutyraldehyde Dehydrogenase (EC 1.2.1.-, 1.2.1.19, 1.2.1.3), encoded by HPNQ4060_RS03930 or WP_000860948.1.
- L-aspartate + H+ -> beta-alanine + CO2 in the cytoplasm. Aspartate 1-Decarboxylase (EC 4.1.1.11, 4.1.1.15), encoded by 981218.3.1304.peg.
- Anserine + H2O <-> 3-Methylhistidine + beta-alanine in the cytoplasm. beta-Alanyl-N(pai)-methyl-L-histidine hydrolase, encoded by HPNQ4060_RS03305.